Pathway: Microbial metabolism in diverse environments - Pendulispora rubella (part 2 of 2)
KEGG pathway prue01120
Organism: Pendulispora rubella (Prokaryotes > Bacteria > Myxococcota > Pendulispora)
Genes are placed on KEGG's reference pathway by orthology. The organism may not use every step.

[Further reactions]
  D-Ribose 5-phosphate <=> 5-Phospho-alpha-D-ribose 1-diphosphate. ATP + D-Ribose 5-phosphate <=> AMP + 5-Phospho-alpha-D-ribose 1-diphosphate (R01049, EC 2.7.6.1). Catalysed by ribose-phosphate pyrophosphokinase: LVJ94_18170.
  L-Serine <=> O-Acetyl-L-serine. L-Serine + Acetyl-CoA <=> O-Acetyl-L-serine + CoA (R00586, EC 2.3.1.30). Catalysed by serine O-acetyltransferase: cysE (LVJ94_04740).
  Hydrogen sulfide + O-Acetyl-L-serine <=> Acetate + L-Cysteine. O-Acetyl-L-serine + Hydrogen sulfide <=> L-Cysteine + Acetate (R00897, EC 2.5.1.47). Catalysed by cysteine synthase: LVJ94_52900.
  L-Serine <=> 5,10-Methylenetetrahydromethanopterin. L-Serine + 5,6,7,8-Tetrahydromethanopterin <=> 5,10-Methylenetetrahydromethanopterin + Glycine + H2O (R09099, EC 2.1.2.1). Catalysed by glycine hydroxymethyltransferase: LVJ94_09080.
  2-Phospho-D-glycerate <=> 3-Phospho-D-glycerate (R01518, EC 5.4.2.12). Catalysed by 2,3-bisphosphoglycerate-independent phosphoglycerate mutase: gpmI (LVJ94_45600).
  alpha-D-Glucose 6-phosphate <=> beta-D-Fructose 6-phosphate (R02740, EC 5.3.1.9). Catalysed by glucose-6-phosphate isomerase: pgi.
  Homogentisate <=> 4-Maleylacetoacetate. Homogentisate + Oxygen <=> 4-Maleylacetoacetate (R02519, EC 1.13.11.5). Catalysed by homogentisate 1,2-dioxygenase: LVJ94_42620.
  4-Maleylacetoacetate <=> 4-Fumarylacetoacetate (R03181, EC 5.2.1.2). Catalysed by maleylacetoacetate isomerase: maiA (LVJ94_24520), maiA (LVJ94_49865).
  4-Hydroxybenzoate <=> Phenol. 4-Hydroxybenzoate <=> Phenol + CO2 (R01238, EC 4.1.1.61). Catalysed by flavin prenyltransferase: LVJ94_36190.
  3,4-Dihydroxybenzoate <=> 3-Carboxy-cis,cis-muconate. 3,4-Dihydroxybenzoate + Oxygen <=> 3-Carboxy-cis,cis-muconate (R01631, EC 1.13.11.3). Catalysed by protocatechuate 3,4-dioxygenase, alpha subunit: pcaG (LVJ94_41750); protocatechuate 3,4-dioxygenase, beta subunit: pcaH (LVJ94_41745).
  4-Hydroxybenzoate <=> 3,4-Dihydroxybenzoate. 4-Hydroxybenzoate + Oxygen + NADPH + H+ <=> 3,4-Dihydroxybenzoate + NADP+ + H2O (R01298, EC 1.14.13.2). Catalysed by p-hydroxybenzoate 3-monooxygenase: LVJ94_41740.
  4-Hydroxybenzoate <=> 4-Hydroxybenzoyl-CoA. ATP + 4-Hydroxybenzoate + CoA <=> AMP + Diphosphate + 4-Hydroxybenzoyl-CoA (R01300, EC 6.2.1.27). Catalysed by 4-hydroxybenzoate-CoA ligase: LVJ94_37830.
  Benzoyl-CoA <=> 2,3-Epoxy-2,3-dihydrobenzoyl-CoA. Benzoyl-CoA + NADPH + H+ + Oxygen <=> 2,3-Epoxy-2,3-dihydrobenzoyl-CoA + NADP+ + H2O (R09555, EC 1.14.13.208). Catalysed by benzoyl-CoA 2,3-epoxidase subunit B: boxB (LVJ94_08835).
  4-Hydroxybenzoate <=> 4-Hydroxybenzoyl-CoA. 4-Hydroxybenzoyl-CoA + H2O <=> 4-Hydroxybenzoate + CoA (R01301, EC 3.1.2.23). Catalysed by 4-hydroxybenzoyl-CoA thioesterase: LVJ94_18350, LVJ94_30470.
  Benzoate <=> Benzoyl-CoA. ATP + Benzoate + CoA <=> AMP + Diphosphate + Benzoyl-CoA (R01422, EC 6.2.1.25). Catalysed by 4-hydroxybenzoate-CoA ligase: LVJ94_37830; benzoate-CoA ligase: LVJ94_17980.
  S-(Hydroxymethyl)glutathione <=> S-Formylglutathione. S-(Hydroxymethyl)glutathione + NAD+ <=> S-Formylglutathione + NADH + H+ (R06983, EC 1.1.1.284). Catalysed by S-(hydroxymethyl)glutathione dehydrogenase / alcohol dehydrogenase: LVJ94_09045.
  3-Hydroxybenzaldehyde <=> 3-Hydroxybenzoate. 3-Hydroxybenzaldehyde + NAD+ + H2O <=> 3-Hydroxybenzoate + NADH + H+ (R07667, EC 1.2.1.28). Catalysed by benzaldehyde dehydrogenase (NAD): LVJ94_41735.
  4-Hydroxybenzaldehyde <=> 4-Hydroxybenzoate. 4-Hydroxybenzaldehyde + NAD+ + H2O <=> 4-Hydroxybenzoate + NADH + H+ (R01293, EC 1.2.1.28). Catalysed by benzaldehyde dehydrogenase (NAD): LVJ94_41735.
  D-Gluconic acid <=> 6-Phospho-D-gluconate. ATP + D-Gluconic acid <=> ADP + 6-Phospho-D-gluconate (R01737, EC 2.7.1.12). Catalysed by gluconokinase: LVJ94_43835.
  2-Dehydro-3-deoxy-D-gluconate <=> (4S)-4,6-Dihydroxy-2,5-dioxohexanoate. 2-Dehydro-3-deoxy-D-gluconate + NAD+ <=> (4S)-4,6-Dihydroxy-2,5-dioxohexanoate + NADH + H+ (R01542, EC 1.1.1.127). Catalysed by 2-dehydro-3-deoxy-D-gluconate 5-dehydrogenase: kduD (LVJ94_45195).
  L-Aspartate 4-semialdehyde <=> (2S,4S)-4-Hydroxy-2,3,4,5-tetrahydrodipicolinate. L-Aspartate 4-semialdehyde + Pyruvate <=> (2S,4S)-4-Hydroxy-2,3,4,5-tetrahydrodipicolinate + H2O (R10147, EC 4.3.3.7). Catalysed by 4-hydroxy-tetrahydrodipicolinate synthase: LVJ94_06715, LVJ94_14315, dapA (LVJ94_52340).
  L-2,4-Diaminobutanoate <=> 1,3-Diaminopropane. L-2,4-Diaminobutanoate <=> 1,3-Diaminopropane + CO2 (R07650, EC 4.1.1.86). Catalysed by L-2,4-diaminobutyrate decarboxylase: LVJ94_01610, LVJ94_47545.
  3-Hydroxypimeloyl-CoA <=> 3-Oxopimeloyl-CoA. 3-Hydroxypimeloyl-CoA + NAD+ <=> 3-Oxopimeloyl-CoA + NADH + H+ (R05305, EC 1.1.1.35). Catalysed by 3-hydroxyacyl-CoA dehydrogenase / enoyl-CoA hydratase / 3-hydroxybutyryl-CoA epimerase: fadJ; 3-hydroxyacyl-CoA dehydrogenase: LVJ94_15755, LVJ94_25510.
  3-Oxopimeloyl-CoA <=> Glutaryl-CoA. 3-Oxopimeloyl-CoA + CoA <=> Glutaryl-CoA + Acetyl-CoA (R05586, EC 2.3.1.16). Catalysed by acetyl-CoA acyltransferase: LVJ94_10315, LVJ94_15760, LVJ94_25505, fadI.
  Xanthine <=> Urate. Xanthine + NAD+ + H2O <=> Urate + NADH + H+ (R02103, EC 1.17.1.4). Catalysed by xanthine dehydrogenase YagR molybdenum-binding subunit: LVJ94_02570, LVJ94_05290, LVJ94_46870; xanthine dehydrogenase YagS FAD-binding subunit: LVJ94_02565, LVJ94_05295, LVJ94_46865; xanthine dehydrogenase YagT iron-sulfur-binding subunit: LVJ94_02560, LVJ94_05300, LVJ94_46860.
  5-Hydroxyisourate <=> 5-Hydroxy-2-oxo-4-ureido-2,5-dihydro-1H-imidazole-5-carboxylate. 5-Hydroxyisourate + H2O <=> 5-Hydroxy-2-oxo-4-ureido-2,5-dihydro-1H-imidazole-5-carboxylate (R06601, EC 3.5.2.17). Catalysed by 5-hydroxyisourate hydrolase: uraH (LVJ94_04890).
  (S)-Allantoin <=> Allantoate. (S)-Allantoin + H2O <=> Allantoate (R02425, EC 3.5.2.5). Catalysed by allantoinase: allB (LVJ94_04900).
  Allantoate <=> (S)-Ureidoglycolate + Urea. Allantoate + H2O <=> (S)-Ureidoglycolate + Urea (R02422, EC 3.5.3.4). Catalysed by allantoicase: alc (LVJ94_04895).
  Urea <=> HCO3- + Ammonia. Urea + 2 H2O <=> HCO3- + 2 Ammonia (R13420, EC 3.5.1.5). Catalysed by urease subunit alpha: ureC (LVJ94_15165); urease subunit gamma/beta: LVJ94_23140.
  Ammonia <=> L-Glutamine. ATP + L-Glutamate + Ammonia <=> ADP + Orthophosphate + L-Glutamine (R00253, EC 6.3.1.2). Catalysed by glutamine synthetase: glnA (LVJ94_37150), LVJ94_46715, LVJ94_46830.
  Acrylic acid <=> Acrylamide. Acrylic acid + Ammonia <=> Acrylamide + H2O (R05551, EC 3.5.1.4). Catalysed by amidase: LVJ94_06025, LVJ94_20585, LVJ94_21805, LVJ94_27285, LVJ94_28525, LVJ94_48545.
  Acrylamide <=> Acrylonitrile. Acrylamide <=> Acrylonitrile + H2O (R05379, EC 4.2.1.84). Catalysed by nitrile hydratase subunit alpha: nthA (LVJ94_31275).
  3'-Phosphoadenylyl sulfate <=> Adenylyl sulfate. 3'-Phosphoadenylyl sulfate + H2O <=> Adenylyl sulfate + Orthophosphate (R00508, EC 3.1.3.7). Catalysed by 3'(2'), 5'-bisphosphate nucleotidase: LVJ94_40100.
  O-Succinyl-L-homoserine + Hydrogen sulfide <=> L-Homocysteine + Succinate (R01288, EC 2.5.1.48). Catalysed by cystathionine gamma-synthase: LVJ94_06400, LVJ94_36420.
  Anthraniloyl-CoA <=> 2-Amino-5-oxocyclohex-1-enecarbonyl-CoA. Anthraniloyl-CoA + Oxygen + 2 NADH + 2 H+ <=> 2-Amino-5-oxocyclohex-1-enecarbonyl-CoA + H2O + 2 NAD+ (R03998, EC 1.14.13.40). Catalysed by anthraniloyl-CoA monooxygenase: LVJ94_36615.
  Anthraniloyl-CoA <=> 2-Amino-5-oxocyclohex-1-enecarbonyl-CoA. Anthraniloyl-CoA + Oxygen + 2 NADPH + 2 H+ <=> 2-Amino-5-oxocyclohex-1-enecarbonyl-CoA + H2O + 2 NADP+ (R03999, EC 1.14.13.40). Catalysed by anthraniloyl-CoA monooxygenase: LVJ94_36615.
  Thiosulfate <=> Sulfite. Thiosulfate + Cyanide ion <=> Sulfite + Thiocyanate (R01931, EC 2.8.1.1). Catalysed by thiosulfate/3-mercaptopyruvate sulfurtransferase: LVJ94_41035.
  Parapyruvate <=> Pyruvate. Parapyruvate <=> 2 Pyruvate (R00008, EC 4.1.3.17). Catalysed by 4-hydroxy-4-methyl-2-oxoglutarate aldolase: LVJ94_50480.
  D-Glucose 1-phosphate <=> UDP-glucose. UTP + D-Glucose 1-phosphate <=> Diphosphate + UDP-glucose (R00289, EC 2.7.7.9). Catalysed by UTP--glucose-1-phosphate uridylyltransferase: LVJ94_00125.
  UDP-glucose <=> UDP-glucuronate. UDP-glucose + H2O + 2 NAD+ <=> UDP-glucuronate + 2 NADH + 2 H+ (R00286, EC 1.1.1.22). Catalysed by UDPglucose 6-dehydrogenase: LVJ94_14345.
  4-Carboxy-4-hydroxy-2-oxoadipate <=> Pyruvate + Oxaloacetate. 4-Carboxy-4-hydroxy-2-oxoadipate <=> Oxaloacetate + Pyruvate (R00350, EC 4.1.3.17). Catalysed by 4-hydroxy-4-methyl-2-oxoglutarate aldolase: LVJ94_50480.
  Ethanol <=> Acetaldehyde. Ethanol + NADP+ <=> Acetaldehyde + NADPH + H+ (R00746, EC 1.1.1.2). Catalysed by alcohol dehydrogenase (NADP+): LVJ94_12130, LVJ94_45765.
  Ethanol <=> Acetaldehyde. Ethanol + NAD+ <=> Acetaldehyde + NADH + H+ (R00754, EC 1.1.1.1). Catalysed by alcohol dehydrogenase: LVJ94_27955; S-(hydroxymethyl)glutathione dehydrogenase / alcohol dehydrogenase: LVJ94_09045; alcohol dehydrogenase, propanol-preferring: LVJ94_13415.
  D-Fructose 1-phosphate <=> Glycerone phosphate. D-Fructose 1-phosphate <=> Glycerone phosphate + D-Glyceraldehyde (R02568, EC 4.1.2.13). Catalysed by fructose-bisphosphate aldolase, class I: LVJ94_17905, LVJ94_46090.
  alpha-D-Glucose <=> beta-D-Glucose (R01602, EC 5.1.3.3). Catalysed by aldose 1-epimerase: LVJ94_43185.
  beta-D-Glucose <=> beta-D-Glucose 6-phosphate. ATP + beta-D-Glucose <=> ADP + beta-D-Glucose 6-phosphate (R01600, EC 2.7.1.2). Catalysed by glucokinase: glk (LVJ94_19030).
  alpha-D-Glucose <=> alpha-D-Glucose 6-phosphate. ATP + alpha-D-Glucose <=> ADP + alpha-D-Glucose 6-phosphate (R01786, EC 2.7.1.2). Catalysed by glucokinase: glk.
  D-Glucose 1-phosphate <=> alpha-D-Glucose 6-phosphate (R00959, EC 5.4.2.2). Catalysed by phosphomannomutase / phosphoglucomutase: LVJ94_45855.
  Butanoyl-CoA <=> Crotonoyl-CoA. Butanoyl-CoA + FAD <=> FADH2 + Crotonoyl-CoA (R01175, EC 1.3.8.1). Catalysed by butyryl-CoA dehydrogenase: LVJ94_08885, LVJ94_43390.
  myo-Inositol <=> 2,4,6/3,5-Pentahydroxycyclohexanone. myo-Inositol + NAD+ <=> 2,4,6/3,5-Pentahydroxycyclohexanone + NADH + H+ (R01183, EC 1.1.1.18). Catalysed by myo-inositol 2-dehydrogenase / D-chiro-inositol 1-dehydrogenase: LVJ94_46980, LVJ94_51015.
  2,4,6/3,5-Pentahydroxycyclohexanone <=> 3D-3,5/4-Trihydroxycyclohexane-1,2-dione. 2,4,6/3,5-Pentahydroxycyclohexanone <=> 3D-3,5/4-Trihydroxycyclohexane-1,2-dione + H2O (R02782, EC 4.2.1.44). Catalysed by inosose dehydratase: LVJ94_46975.
  3D-3,5/4-Trihydroxycyclohexane-1,2-dione <=> 5-Deoxy-D-glucuronate. 3D-3,5/4-Trihydroxycyclohexane-1,2-dione + H2O <=> 5-Deoxy-D-glucuronate (R08603, EC 3.7.1.22). Catalysed by 3D-(3,5/4)-trihydroxycyclohexane-1,2-dione acylhydrolase (decyclizing): iolD (LVJ94_46955).
  5-Deoxy-D-glucuronate <=> 2-Deoxy-5-keto-D-gluconic acid (R08503, EC 5.3.1.30). Catalysed by 5-deoxy-glucuronate isomerase: iolB (LVJ94_46960).
  2-Deoxy-5-keto-D-gluconic acid <=> 2-Deoxy-5-keto-D-gluconic acid 6-phosphate. 2-Deoxy-5-keto-D-gluconic acid + ATP <=> 2-Deoxy-5-keto-D-gluconic acid 6-phosphate + ADP (R05661, EC 2.7.1.92). Catalysed by 5-dehydro-2-deoxygluconokinase: iolC (LVJ94_46970).
  Benzoyl phosphate <=> Benzoate. Benzoyl phosphate + H2O <=> Benzoate + Orthophosphate (R01421, EC 3.6.1.7). Catalysed by acylphosphatase: LVJ94_08165.
  Cholesterol <=> Cholest-4-en-3-one. Cholesterol + Oxygen <=> Cholest-4-en-3-one + Hydrogen peroxide (R01459, EC 1.1.3.6). Catalysed by cholesterol oxidase: LVJ94_09670, LVJ94_26120, LVJ94_48335.
  Cholest-4-en-3-one <=> Delta4-Dafachronic acid. Cholest-4-en-3-one + 6 Reduced ferredoxin + 6 H+ + 3 Oxygen <=> Delta4-Dafachronic acid + 6 Oxidized ferredoxin + 4 H2O (R11357, EC 1.14.15.29). Catalysed by cholest-4-en-3-one 26-monooxygenase: LVJ94_39520.
  D-Glucuronate <=> D-Fructuronate (R01482, EC 5.3.1.12). Catalysed by glucuronate isomerase: uxaC.
  Pyridoxine <=> Pyridoxal. Pyridoxine + NADP+ <=> Pyridoxal + NADPH + H+ (R01708, EC 1.1.1.65). Catalysed by pyridoxine 4-dehydrogenase: LVJ94_26850.
  Pyridoxamine <=> Pyridoxal. Pyridoxamine + H2O + Oxygen <=> Pyridoxal + Ammonia + Hydrogen peroxide (R01710, EC 1.4.3.5). Catalysed by pyridoxamine 5'-phosphate oxidase: pdxH (LVJ94_00060).
  Pyridoxine <=> Pyridoxal. Pyridoxine + Oxygen <=> Pyridoxal + Hydrogen peroxide (R01711, EC 1.4.3.5). Catalysed by pyridoxamine 5'-phosphate oxidase: pdxH.
  L-Homoserine <=> O-Phospho-L-homoserine. ATP + L-Homoserine <=> ADP + O-Phospho-L-homoserine (R01771, EC 2.7.1.39). Catalysed by homoserine kinase type II: LVJ94_10870.
  O-Phospho-L-homoserine <=> L-Threonine. O-Phospho-L-homoserine + H2O <=> L-Threonine + Orthophosphate (R01466, EC 4.2.3.1). Catalysed by threonine synthase: thrC (LVJ94_01570), thrC (LVJ94_11090), LVJ94_30050, LVJ94_30065.
  L-Threonine <=> Glycine. L-Threonine <=> Glycine + Acetaldehyde (R00751, EC 4.1.2.48). Catalysed by threonine aldolase: ltaE (LVJ94_00960), LVJ94_16770.
  L-Homoserine <=> L-Aspartate 4-semialdehyde. L-Homoserine + NAD+ <=> L-Aspartate 4-semialdehyde + NADH + H+ (R01773, EC 1.1.1.3). Catalysed by homoserine dehydrogenase: LVJ94_15340.
  L-Homoserine <=> L-Aspartate 4-semialdehyde. L-Homoserine + NADP+ <=> L-Aspartate 4-semialdehyde + NADPH + H+ (R01775, EC 1.1.1.3). Catalysed by homoserine dehydrogenase: LVJ94_15340.
  L-Homoserine <=> O-Succinyl-L-homoserine. Succinyl-CoA + L-Homoserine <=> CoA + O-Succinyl-L-homoserine (R01777, EC 2.3.1.46). Catalysed by homoserine O-acetyltransferase/O-succinyltransferase: LVJ94_01675, LVJ94_33225.
  Androsta-1,4-diene-3,17-dione <=> 9alpha-Hydroxyandrosta-1,4-diene-3,17-dione. Androsta-1,4-diene-3,17-dione + 2 Reduced ferredoxin + 2 H+ + Oxygen <=> 9alpha-Hydroxyandrosta-1,4-diene-3,17-dione + 2 Oxidized ferredoxin + H2O (R09860, EC 1.14.15.30). Catalysed by 3-ketosteroid 9alpha-monooxygenase subunit B: LVJ94_47855.
  Links 3-Hydroxy-5,9,17-trioxo-4,5:9,10-disecoandrosta-1(10),2-dien-4-oate and 3-[(3aS,4S,7aS)-7a-Methyl-1,5-dioxo-octahydro-1H-inden-4-yl]propanoate. 3-Hydroxy-5,9,17-trioxo-4,5:9,10-disecoandrosta-1(10),2-dien-4-oate + H2O <=> 3-[(3aS,4S,7aS)-7a-Methyl-1,5-dioxo-octahydro-1H-inden-4-yl]propanoate + (2Z,4Z)-2-Hydroxyhexa-2,4-dienoate (R09883, EC 3.7.1.17). Catalysed by 4,5:9,10-diseco-3-hydroxy-5,9,17-trioxoandrosta-1(10),2-diene-4-oate hydrolase: LVJ94_31740.
  L-Rhamnose <=> L-Rhamnulose (R02437, EC 5.3.1.14). Catalysed by L-rhamnose isomerase / sugar isomerase: rhaI (LVJ94_01460).
  L-Rhamnulose <=> L-Rhamnulose 1-phosphate. ATP + L-Rhamnulose <=> ADP + L-Rhamnulose 1-phosphate (R03014, EC 2.7.1.5). Catalysed by rhamnulokinase: LVJ94_01470.
  N-Succinyl-LL-2,6-diaminoheptanedioate <=> LL-2,6-Diaminoheptanedioate. N-Succinyl-LL-2,6-diaminoheptanedioate + H2O <=> Succinate + LL-2,6-Diaminoheptanedioate (R02734, EC 3.5.1.18). Catalysed by succinyl-diaminopimelate desuccinylase: dapE (LVJ94_12550).
  LL-2,6-Diaminoheptanedioate <=> meso-2,6-Diaminoheptanedioate (R02735, EC 5.1.1.7). Catalysed by diaminopimelate epimerase: dapF (LVJ94_47040).
  meso-2,6-Diaminoheptanedioate <=> L-Lysine. meso-2,6-Diaminoheptanedioate <=> L-Lysine + CO2 (R00451, EC 4.1.1.20). Catalysed by diaminopimelate decarboxylase: LVJ94_07455, lysA (LVJ94_09855), LVJ94_50420.
  Vanillate <=> 3,4-Dihydroxybenzoate. Vanillate + Oxygen + NADH + H+ <=> 3,4-Dihydroxybenzoate + NAD+ + H2O + Formaldehyde (R05274, EC 1.14.13.82). Catalysed by vanillate monooxygenase ferredoxin subunit: LVJ94_19490.
  2-Carboxy-2,5-dihydro-5-oxofuran-2-acetate <=> 3-Carboxy-cis,cis-muconate (R03307, EC 5.5.1.2). Catalysed by 3-carboxy-cis,cis-muconate cycloisomerase: LVJ94_00590.
  2-Carboxy-2,5-dihydro-5-oxofuran-2-acetate <=> 2-Oxo-2,3-dihydrofuran-5-acetate. 2-Carboxy-2,5-dihydro-5-oxofuran-2-acetate <=> 2-Oxo-2,3-dihydrofuran-5-acetate + CO2 (R03470, EC 4.1.1.44). Catalysed by 4-carboxymuconolactone decarboxylase: LVJ94_47680; 3-oxoadipate enol-lactonase / 4-carboxymuconolactone decarboxylase: pcaD.
  D-Allose 6-phosphate <=> D-Allulose 6-phosphate (R09030, EC 5.3.1.6). Catalysed by ribose 5-phosphate isomerase B: LVJ94_03980.
  Geranoyl-CoA <=> 3-(4-Methylpent-3-en-1-yl)pent-2-enedioyl-CoA. ATP + Geranoyl-CoA + HCO3- <=> ADP + Orthophosphate + 3-(4-Methylpent-3-en-1-yl)pent-2-enedioyl-CoA (R03494, EC 6.4.1.5). Catalysed by geranyl-CoA carboxylase alpha subunit: LVJ94_45325; geranyl-CoA carboxylase beta subunit: LVJ94_45320.
  3-Hydroxy-3-(4-methylpent-3-en-1-yl)glutaryl-CoA <=> 7-Methyl-3-oxo-6-octenoyl-CoA. 3-Hydroxy-3-(4-methylpent-3-en-1-yl)glutaryl-CoA <=> 7-Methyl-3-oxo-6-octenoyl-CoA + Acetate (R08090, EC 4.1.3.4). Catalysed by hydroxymethylglutaryl-CoA lyase: LVJ94_12635.
  7-Methyl-3-oxo-6-octenoyl-CoA <=> 5-Methylhex-4-enoyl-CoA + Acetyl-CoA. 7-Methyl-3-oxo-6-octenoyl-CoA + CoA <=> 5-Methylhex-4-enoyl-CoA + Acetyl-CoA (R08091, EC 2.3.1.16). Catalysed by acetyl-CoA acyltransferase: LVJ94_10315, LVJ94_15760, LVJ94_25505, fadI.
  (2E)-5-Methylhexa-2,4-dienoyl-CoA <=> 3-Hydroxy-5-methylhex-4-enoyl-CoA. (2E)-5-Methylhexa-2,4-dienoyl-CoA + H2O <=> 3-Hydroxy-5-methylhex-4-enoyl-CoA (R08093, EC 4.2.1.17). Catalysed by 3-hydroxyacyl-CoA dehydrogenase / enoyl-CoA hydratase / 3-hydroxybutyryl-CoA epimerase: fadJ.
  3-Hydroxy-5-methylhex-4-enoyl-CoA <=> 5-Methyl-3-oxo-4-hexenoyl-CoA. 3-Hydroxy-5-methylhex-4-enoyl-CoA + NAD+ <=> 5-Methyl-3-oxo-4-hexenoyl-CoA + NADH + H+ (R08094, EC 1.1.1.35). Catalysed by 3-hydroxyacyl-CoA dehydrogenase / enoyl-CoA hydratase / 3-hydroxybutyryl-CoA epimerase: fadJ.
  5-Methyl-3-oxo-4-hexenoyl-CoA <=> 3-Methylcrotonyl-CoA. 5-Methyl-3-oxo-4-hexenoyl-CoA + CoA <=> 3-Methylcrotonyl-CoA + Acetyl-CoA (R08095, EC 2.3.1.16). Catalysed by acetyl-CoA acyltransferase: LVJ94_10315, LVJ94_15760, LVJ94_25505, fadI.
  O-Phospho-L-serine <=> 3-Phosphonooxypyruvate. O-Phospho-L-serine + 2-Oxoglutarate <=> 3-Phosphonooxypyruvate + L-Glutamate (R04173, EC 2.6.1.52). Catalysed by phosphoserine aminotransferase: serC (LVJ94_11280).
  2,3,4,5-Tetrahydrodipicolinate <=> (2S,4S)-4-Hydroxy-2,3,4,5-tetrahydrodipicolinate. 2,3,4,5-Tetrahydrodipicolinate + NAD+ + H2O <=> (2S,4S)-4-Hydroxy-2,3,4,5-tetrahydrodipicolinate + NADH + H+ (R04198, EC 1.17.1.8). Catalysed by 4-hydroxy-tetrahydrodipicolinate reductase: dapB (LVJ94_04800), dapB (LVJ94_52345).
  2,3,4,5-Tetrahydrodipicolinate <=> (2S,4S)-4-Hydroxy-2,3,4,5-tetrahydrodipicolinate. 2,3,4,5-Tetrahydrodipicolinate + NADP+ + H2O <=> (2S,4S)-4-Hydroxy-2,3,4,5-tetrahydrodipicolinate + NADPH + H+ (R04199, EC 1.17.1.8). Catalysed by 4-hydroxy-tetrahydrodipicolinate reductase: dapB.
  Protoanemonin <=> cis-Acetylacrylate. Protoanemonin + H2O <=> cis-Acetylacrylate (R05510, EC 3.1.1.45). Catalysed by carboxymethylenebutenolidase: LVJ94_15190, LVJ94_18995.
  2,3,4,5-Tetrahydrodipicolinate <=> N-Succinyl-2-L-amino-6-oxoheptanedioate. Succinyl-CoA + 2,3,4,5-Tetrahydrodipicolinate + H2O <=> CoA + N-Succinyl-2-L-amino-6-oxoheptanedioate (R04365, EC 2.3.1.117). Catalysed by 2,3,4,5-tetrahydropyridine-2,6-dicarboxylate N-succinyltransferase: LVJ94_12545.
  N-Succinyl-LL-2,6-diaminoheptanedioate <=> N-Succinyl-2-L-amino-6-oxoheptanedioate. N-Succinyl-LL-2,6-diaminoheptanedioate + 2-Oxoglutarate <=> N-Succinyl-2-L-amino-6-oxoheptanedioate + L-Glutamate (R04475, EC 2.6.1.17). Catalysed by acetylornithine/N-succinyldiaminopimelate aminotransferase: LVJ94_40690, LVJ94_42765.
  cis-4-Carboxymethylenebut-2-en-4-olide <=> 2-Maleylacetate. cis-4-Carboxymethylenebut-2-en-4-olide + H2O <=> 2-Maleylacetate (R03893, EC 3.1.1.45). Catalysed by carboxymethylenebutenolidase: LVJ94_15190, LVJ94_18995.
  1,2-Dichloroethane <=> 2-Chloroethanol. 1,2-Dichloroethane + H2O <=> 2-Chloroethanol + Hydrochloric acid (R05284, EC 3.8.1.5). Catalysed by haloalkane dehalogenase: LVJ94_32250.
  Chloroacetaldehyde <=> Chloroacetic acid. Chloroacetaldehyde + NAD+ + H2O <=> Chloroacetic acid + NADH + H+ (R05286, EC 1.2.1.3). Catalysed by aldehyde dehydrogenase (NAD+): LVJ94_15640.
  Chloroacetic acid <=> Glycolate. Chloroacetic acid + H2O <=> Glycolate + Hydrochloric acid (R05287, EC 3.8.1.2, 3.8.1.3). Catalysed by 2-haloacid dehalogenase: LVJ94_03615; haloacetate dehalogenase: LVJ94_00725, LVJ94_01920.
  trans-1,3-Dichloropropene <=> trans-3-Chloro-2-propene-1-ol. trans-1,3-Dichloropropene + H2O <=> trans-3-Chloro-2-propene-1-ol + Hydrochloric acid (R05367, EC 3.8.1.5). Catalysed by haloalkane dehalogenase: LVJ94_32250.
  trans-3-Chloro-2-propene-1-ol <=> trans-3-Chloroallyl aldehyde. trans-3-Chloro-2-propene-1-ol + NAD+ <=> trans-3-Chloroallyl aldehyde + NADH + H+ (R05233, EC 1.1.1.1). Catalysed by alcohol dehydrogenase: LVJ94_27955; S-(hydroxymethyl)glutathione dehydrogenase / alcohol dehydrogenase: LVJ94_09045; alcohol dehydrogenase, propanol-preferring: LVJ94_13415.
  trans-3-Chloroallyl aldehyde <=> trans-3-Chloroacrylic acid. trans-3-Chloroallyl aldehyde + H2O <=> trans-3-Chloroacrylic acid + 2 H+ (R05237, EC 1.2.1.3). Catalysed by aldehyde dehydrogenase (NAD+): LVJ94_15640.
  cis-1,3-Dichloropropene <=> cis-3-Chloro-2-propene-1-ol. cis-1,3-Dichloropropene + H2O <=> cis-3-Chloro-2-propene-1-ol + Hydrochloric acid (R05368, EC 3.8.1.5). Catalysed by haloalkane dehalogenase: LVJ94_32250.
  cis-3-Chloro-2-propene-1-ol <=> cis-3-Chloroallyl aldehyde. cis-3-Chloro-2-propene-1-ol + NAD+ <=> cis-3-Chloroallyl aldehyde + NADH + H+ (R05234, EC 1.1.1.1). Catalysed by alcohol dehydrogenase: LVJ94_27955; S-(hydroxymethyl)glutathione dehydrogenase / alcohol dehydrogenase: LVJ94_09045; alcohol dehydrogenase, propanol-preferring: LVJ94_13415.
  cis-3-Chloroallyl aldehyde <=> cis-3-Chloroacrylic acid. cis-3-Chloroallyl aldehyde + H2O <=> cis-3-Chloroacrylic acid + 2 H+ (R05238, EC 1.2.1.3). Catalysed by aldehyde dehydrogenase (NAD+): LVJ94_15640.
  1,3,4,6-Tetrachloro-1,4-cyclohexadiene <=> 2,4,5-Trichloro-2,5-cyclohexadiene-1-ol. 1,3,4,6-Tetrachloro-1,4-cyclohexadiene + H2O <=> 2,4,5-Trichloro-2,5-cyclohexadiene-1-ol + Hydrochloric acid (R05369, EC 3.8.1.5). Catalysed by haloalkane dehalogenase: LVJ94_32250.
  2,4,5-Trichloro-2,5-cyclohexadiene-1-ol <=> 2,5-Dichloro-2,5-cyclohexadiene-1,4-diol. 2,4,5-Trichloro-2,5-cyclohexadiene-1-ol + H2O <=> 2,5-Dichloro-2,5-cyclohexadiene-1,4-diol + Hydrochloric acid (R05370, EC 3.8.1.5). Catalysed by haloalkane dehalogenase: LVJ94_32250.
  Hydroxylaminobenzene <=> 2-Aminophenol. 2-Aminophenol <=> Hydroxylaminobenzene (R05383, EC 5.4.4.1). Catalysed by (hydroxyamino)benzene mutase: LVJ94_49945.
  Benzoylacetyl-CoA <=> Benzoyl-CoA. Benzoylacetyl-CoA + CoA <=> Benzoyl-CoA + Acetyl-CoA (R05506, EC 2.3.1.16). Catalysed by acetyl-CoA acyltransferase: LVJ94_10315, LVJ94_15760, LVJ94_25505, fadI.
  3-(3-Hydroxyphenyl)propanoic acid <=> 3-(2,3-Dihydroxyphenyl)propanoate. 3-(3-Hydroxyphenyl)propanoic acid + Oxygen + NADH + H+ <=> 3-(2,3-Dihydroxyphenyl)propanoate + H2O + NAD+ (R06786, EC 1.14.13.127). Catalysed by 3-(3-hydroxy-phenyl)propionate hydroxylase: LVJ94_26910, LVJ94_31750, LVJ94_43560.
  Phenylpropanoate <=> cis-3-(Carboxy-ethyl)-3,5-cyclo-hexadiene-1,2-diol. Phenylpropanoate + Oxygen + NADH + H+ <=> cis-3-(Carboxy-ethyl)-3,5-cyclo-hexadiene-1,2-diol + NAD+ (R06782, EC 1.14.12.19). Catalysed by 3-phenylpropionate/trans-cinnamate dioxygenase ferredoxin component: LVJ94_00050.
  cis-2-Chloro-4-carboxymethylenebut-2-en-1,4-olide <=> 2-Chloromaleylacetate. cis-2-Chloro-4-carboxymethylenebut-2-en-1,4-olide + H2O <=> 2-Chloromaleylacetate (R05511, EC 3.1.1.45). Catalysed by carboxymethylenebutenolidase: LVJ94_15190, LVJ94_18995.
  trans-4-Carboxymethylenebut-2-en-4-olide <=> 2-Maleylacetate. trans-4-Carboxymethylenebut-2-en-4-olide + H2O <=> 2-Maleylacetate (R06838, EC 3.1.1.45). Catalysed by carboxymethylenebutenolidase: LVJ94_15190, LVJ94_18995.
  Ferulate <=> Feruloyl-CoA. Ferulate + CoA + ATP <=> Feruloyl-CoA + Products of ATP breakdown (R05744, EC 6.2.1.34). Catalysed by trans-feruloyl-CoA synthase: LVJ94_17875.
  N-Cyclohexylformamide <=> Cyclohexyl isocyanide. N-Cyclohexylformamide <=> Cyclohexyl isocyanide + H2O (R05771, EC 4.2.1.103). Catalysed by cyclohexyl-isocyanide hydratase: LVJ94_11390.
  2,5-Dichloro-carboxymethylenebut-2-en-4-olide <=> 2,5-Dichloro-4-oxohex-2-enedioate. 2,5-Dichloro-carboxymethylenebut-2-en-4-olide + H2O <=> 2,5-Dichloro-4-oxohex-2-enedioate (R06835, EC 3.1.1.45). Catalysed by carboxymethylenebutenolidase: LVJ94_15190, LVJ94_18995.
  4-Hydroxyphenacyl alcohol <=> 4-Hydroxybenzoate. 4-Hydroxyphenacyl alcohol + Oxygen <=> 4-Hydroxybenzoate + Formate (R01305, EC 1.13.11.41). Catalysed by 2,4'-dihydroxyacetophenone dioxygenase: LVJ94_01110.
  1-Hydroxymethylnaphthalene <=> 1-Naphthaldehyde. 1-Hydroxymethylnaphthalene + NAD+ <=> 1-Naphthaldehyde + NADH + H+ (R06917, EC 1.1.1.1). Catalysed by alcohol dehydrogenase: LVJ94_27955; S-(hydroxymethyl)glutathione dehydrogenase / alcohol dehydrogenase: LVJ94_09045; alcohol dehydrogenase, propanol-preferring: LVJ94_13415.
  (2-Naphthyl)methanol <=> 2-Naphthaldehyde. (2-Naphthyl)methanol + NAD+ <=> 2-Naphthaldehyde + NADH + H+ (R06927, EC 1.1.1.1). Catalysed by alcohol dehydrogenase: LVJ94_27955; S-(hydroxymethyl)glutathione dehydrogenase / alcohol dehydrogenase: LVJ94_09045; alcohol dehydrogenase, propanol-preferring: LVJ94_13415.
  Phenylacetonitrile <=> 2-Phenylacetamide. Phenylacetonitrile + H2O <=> 2-Phenylacetamide (R07854, EC 4.2.1.84). Catalysed by nitrile hydratase subunit alpha: nthA.
  2-Phenylacetamide <=> Phenylacetic acid. 2-Phenylacetamide + H2O <=> Phenylacetic acid + Ammonia (R02540, EC 3.5.1.4). Catalysed by amidase: LVJ94_06025, LVJ94_20585, LVJ94_21805, LVJ94_27285, LVJ94_28525, LVJ94_48545.
  Phenylacetonitrile <=> Phenylacetic acid. Phenylacetonitrile + 2 H2O <=> Phenylacetic acid + Ammonia (R07855, EC 3.5.5.1). Catalysed by nitrilase: LVJ94_03340.
  beta-1,2,3,4,5,6-Hexachlorocyclohexane <=> beta-2,3,4,5,6-Pentachlorocyclohexanol. beta-1,2,3,4,5,6-Hexachlorocyclohexane + H2O <=> beta-2,3,4,5,6-Pentachlorocyclohexanol + Hydrochloric acid (R07669, EC 3.8.1.5). Catalysed by haloalkane dehalogenase: LVJ94_32250.
  beta-2,3,4,5,6-Pentachlorocyclohexanol <=> beta-2,3,5,6-Tetrachloro-1,4-cyclohexanediol. beta-2,3,4,5,6-Pentachlorocyclohexanol + H2O <=> beta-2,3,5,6-Tetrachloro-1,4-cyclohexanediol + Hydrochloric acid (R07670, EC 3.8.1.5). Catalysed by haloalkane dehalogenase: LVJ94_32250.
  Bromoxynil <=> 3,5-Dibromo-4-hydroxybenzamide. Bromoxynil + H2O <=> 3,5-Dibromo-4-hydroxybenzamide (R07780, EC 4.2.1.84). Catalysed by nitrile hydratase subunit alpha: nthA.
  Benzonitrile <=> Benzoate. Benzonitrile + 2 H2O <=> Benzoate + Ammonia (R05591, EC 3.5.5.1). Catalysed by nitrilase: LVJ94_03340.
  Benzonitrile <=> Benzamide. Benzonitrile + H2O <=> Benzamide (R05596, EC 4.2.1.84). Catalysed by nitrile hydratase subunit alpha: nthA.
  Benzamide <=> Benzoate. Benzamide + H2O <=> Benzoate + Ammonia (R05590, EC 3.5.1.4). Catalysed by amidase: LVJ94_06025, LVJ94_20585, LVJ94_21805, LVJ94_27285, LVJ94_28525, LVJ94_48545.
  Trinitrotoluene <=> 4-Hydroxylamino-2,6-dinitrotoluene. Trinitrotoluene + 2 NADPH + 2 H+ <=> 4-Hydroxylamino-2,6-dinitrotoluene + 2 NADP+ + H2O (R08014, EC 1.-.-.-). Catalysed by N-ethylmaleimide reductase: LVJ94_02680, LVJ94_48220.
  Trinitrotoluene <=> 4-Hydroxylamino-2,6-dinitrotoluene. Trinitrotoluene + 2 NADH + 2 H+ <=> 4-Hydroxylamino-2,6-dinitrotoluene + 2 NAD+ + H2O (R08017, EC 1.-.-.-). Catalysed by N-ethylmaleimide reductase: LVJ94_02680, LVJ94_48220.
  Trinitrotoluene <=> 2-Hydroxylamino-4,6-dinitrotoluene. Trinitrotoluene + 2 NADH + 2 H+ <=> 2-Hydroxylamino-4,6-dinitrotoluene + 2 NAD+ + H2O (R08042, EC 1.-.-.-). Catalysed by N-ethylmaleimide reductase: LVJ94_02680, LVJ94_48220.
  Links (R)-(+)-Citronellal and Citronellate. (R)-(+)-Citronellal + NAD+ + H2O <=> Citronellate + NADH + H+ (R08087, EC 1.2.1.-). Catalysed by citronellol/citronellal dehydrogenase: LVJ94_00635.
  Citronellyl-CoA <=> Geranoyl-CoA. Citronellyl-CoA + Acceptor <=> Geranoyl-CoA + Reduced acceptor (R08089, EC 1.3.99.-). Catalysed by citronellyl-CoA dehydrogenase: LVJ94_49385.
  Links (S)-(-)-Citronellal and Citronellate. (S)-(-)-Citronellal + NAD+ + H2O <=> Citronellate + NADH + H+ (R08096, EC 1.2.1.-). Catalysed by citronellol/citronellal dehydrogenase: LVJ94_00635.
  5-Fluoromuconolactone <=> 2-Maleylacetate. 5-Fluoromuconolactone + H2O <=> 2-Maleylacetate + Hydrofluoric acid (R08120, EC 3.1.1.45). Catalysed by carboxymethylenebutenolidase: LVJ94_15190, LVJ94_18995.
  4-Fluoromuconolactone <=> 2-Maleylacetate. 4-Fluoromuconolactone + H2O <=> 2-Maleylacetate + Hydrofluoric acid (R08121, EC 3.1.1.45). Catalysed by carboxymethylenebutenolidase: LVJ94_15190, LVJ94_18995.
  L-Fucose <=> L-Fucono-1,5-lactone. L-Fucose + NAD+ <=> L-Fucono-1,5-lactone + NADH + H+ (R08926, EC 1.1.1.122). Catalysed by D-threo-aldose 1-dehydrogenase: LVJ94_16185.
  L-Fucono-1,5-lactone <=> L-Fuconate. L-Fucono-1,5-lactone + H2O <=> L-Fuconate (R10689, EC 3.1.1.120). Catalysed by L-fucono-1,5-lactonase: LVJ94_16180.
  L-Fuconate <=> 2-Dehydro-3-deoxy-L-fuconate. L-Fuconate <=> 2-Dehydro-3-deoxy-L-fuconate + H2O (R03688, EC 4.2.1.68). Catalysed by L-fuconate dehydratase: LVJ94_16195.
  2,3,5-Trichlorodienelactone <=> 2,3,5-Trichloromaleylacetate. 2,3,5-Trichlorodienelactone + H2O <=> 2,3,5-Trichloromaleylacetate (R09136, EC 3.1.1.45). Catalysed by carboxymethylenebutenolidase: LVJ94_15190, LVJ94_18995.
  3-Chloro-2-methyldienelactone <=> 3-Chloro-2-methylmaleylacetate. 3-Chloro-2-methyldienelactone + H2O <=> 3-Chloro-2-methylmaleylacetate (R09220, EC 3.1.1.45). Catalysed by carboxymethylenebutenolidase: LVJ94_15190, LVJ94_18995.
  2-Chloro-5-methyl-cis-dienelactone <=> 2-Chloro-5-methylmaleylacetate. 2-Chloro-5-methyl-cis-dienelactone + H2O <=> 2-Chloro-5-methylmaleylacetate (R09222, EC 3.1.1.45). Catalysed by carboxymethylenebutenolidase: LVJ94_15190, LVJ94_18995.
  (R)-Lactate <=> Methylglyoxal. (R)-Lactate <=> Methylglyoxal + H2O (R09796, EC 4.2.1.130). Catalysed by D-lactate dehydratase / protein deglycase: hchA (LVJ94_03200).
  1D-chiro-Inositol <=> 1-Keto-D-chiro-inositol. 1D-chiro-Inositol + NAD+ <=> 1-Keto-D-chiro-inositol + NADH + H+ (R09951, EC 1.1.1.369). Catalysed by myo-inositol 2-dehydrogenase / D-chiro-inositol 1-dehydrogenase: LVJ94_46980, LVJ94_51015.
  Links beta-Citronellol and (R)-(+)-Citronellal. beta-Citronellol + NAD+ <=> (R)-(+)-Citronellal + NADH + H+ (R10125, EC 1.1.1.-). Catalysed by citronellol/citronellal dehydrogenase: LVJ94_00635.
  Links (-)-Citronellol and (S)-(-)-Citronellal. (-)-Citronellol + NAD+ <=> (S)-(-)-Citronellal + NADH + H+ (R10126, EC 1.1.1.-). Catalysed by citronellol/citronellal dehydrogenase: LVJ94_00635.
  Methanesulfonic acid <=> Sulfite. Methanesulfonic acid + Reduced FMN + Oxygen <=> FMN + Sulfite + H2O + Formaldehyde (R10206, EC 1.14.14.34, 1.14.14.5). Catalysed by FMN reductase: LVJ94_43080; alkanesulfonate monooxygenase: ssuD (LVJ94_43130).
  2-Aminoethylphosphonate <=> Phosphonoacetaldehyde. 2-Aminoethylphosphonate + Oxygen + H2O <=> Phosphonoacetaldehyde + Ammonia + Hydrogen peroxide (R13389, EC 1.5.3.27). Catalysed by 2-(methylaminoethyl)phosphonate oxidase: LVJ94_40295.
  3,24-Dioxocholest-4-en-26-oyl-CoA <=> 3-Oxochol-4-en-24-oyl-CoA. 3,24-Dioxocholest-4-en-26-oyl-CoA + CoA <=> 3-Oxochol-4-en-24-oyl-CoA + Propanoyl-CoA (R13467, EC 2.3.1.16). Catalysed by acetyl-CoA acyltransferase: LVJ94_10315, LVJ94_15760, LVJ94_25505, fadI.
  3,22-Dioxochol-4-en-24-oyl-CoA <=> 3-Oxopregnene-20-carboxyl-CoA. 3,22-Dioxochol-4-en-24-oyl-CoA + CoA <=> 3-Oxopregnene-20-carboxyl-CoA + Acetyl-CoA (R13471, EC 2.3.1.16). Catalysed by acetyl-CoA acyltransferase: LVJ94_10315, LVJ94_15760, LVJ94_25505, fadI.
  3-[(3aS,4S,5R,7aS)-5-Hydroxy-7a-methyl-1-oxooctahydro-1H-inden-4-yl]-3-oxopropanoyl-CoA <=> (3aS,4S,5R,7aS)-5-Hydroxy-7a-methyl-1-oxooctahydro-1H-indene-4-carboxyl-CoA + Acetyl-CoA. 3-[(3aS,4S,5R,7aS)-5-Hydroxy-7a-methyl-1-oxooctahydro-1H-inden-4-yl]-3-oxopropanoyl-CoA + CoA <=> (3aS,4S,5R,7aS)-5-Hydroxy-7a-methyl-1-oxooctahydro-1H-indene-4-carboxyl-CoA + Acetyl-CoA (R13479, EC 2.3.1.16). Catalysed by acetyl-CoA acyltransferase: LVJ94_10315, LVJ94_15760, LVJ94_25505, fadI.
  9-Carboxy-6-methyl-3,7-dioxononanoyl-CoA <=> 7-Carboxy-4-methyl-5-oxoheptanoyl-CoA. 9-Carboxy-6-methyl-3,7-dioxononanoyl-CoA + CoA <=> 7-Carboxy-4-methyl-5-oxoheptanoyl-CoA + Acetyl-CoA (R13483, EC 2.3.1.16). Catalysed by acetyl-CoA acyltransferase: LVJ94_10315, LVJ94_15760, LVJ94_25505, fadI.

[Other genes on the map]
  LVJ94_04480: CoA transferase [K01796; EC 5.1.99.4]
  LVJ94_30300: CoA transferase [K01796; EC 5.1.99.4]
  LVJ94_34375: CoA transferase [K01796; EC 5.1.99.4]
  kduI (LVJ94_37420): (GenBank) 5-dehydro-4-deoxy-D-glucuronate isomerase [K01815; EC 5.3.1.17]
  kduI (LVJ94_45200): (GenBank) 5-dehydro-4-deoxy-D-glucuronate isomerase [K01815; EC 5.3.1.17]
  LVJ94_09025: 2Fe-2S iron-sulfur cluster-binding protein [K04755]
  sfnG (LVJ94_43115): (GenBank) dimethyl sulfone monooxygenase SfnG [K17228; EC 1.14.14.35]

[Modules complete in this genome]
  Pentose phosphate pathway (Pentose phosphate cycle) (M00004)
  Pentose phosphate pathway, oxidative phase, glucose-6P => ribulose-5P (M00006)
  Pentose phosphate pathway, non-oxidative phase, fructose-6P => ribose-5P (M00007)
  Assimilatory nitrate reduction, nitrate => ammonia (M00531)
  CAM (Crassulacean acid metabolism), dark (M00168)
  CAM (Crassulacean acid metabolism), light (M00169)
  Methylcitrate cycle (M00982)
